Path2Models BMID000000142085: beta-Alanine metabolism
Organism: Salmonella enterica subsp. enterica serovar Heidelberg str. B182
8 reactions and 13 genes.
The model assigns no subsystems; reactions are grouped by the KEGG pathway of their KEGG reaction, so a group may be only a fragment of its pathway. Arrows are two-way because the pipeline did not curate directions.

reaction | equation | compartment | EC | gene rule | PMID
MNXR4895_i: S-adenosylmethioninamine:spermidine 3-aminopropyltransferase | H(+) + 5'-S-methyl-5'-thioadenosine + spermine(4+) ⇌ spermidine(3+) + S-adenosylmethioninaminium | intracellular | 2.5.1.16, 2.5.1.22 | SU5_0808 | -
MNXR4458_i: 3-Hydroxypropionyl-CoA hydro-lyase | H2O + acryloyl-CoA(4-) ⇌ 3-hydroxypropanoyl-CoA(4-) | intracellular | 4.2.1.116, 4.2.1.17 | SU5_02983 or SU5_091 or MetaCyc_GH9O_3218_MONOMER | -
MNXR32735_i: beta-alanine:2-oxoglutarate aminotransferase | 3-oxopropanoate + L-glutamate ⇌ beta-alanine zwitterion + 2-oxoglutarate | intracellular | 2.6.1.19, 2.6.1.55 | SU5_03277 or MetaCyc_GH9O_3460_MONOMER | -
MNXR4088_i: (R)-Pantoate:beta-alanine ligase (AMP-forming) | H(+) + diphosphate(3-) + AMP + (R)-pantothenate ⇌ beta-alanine zwitterion + ATP + (R)-pantoate | intracellular | 6.3.2.1 | SU5_0830 or MetaCyc_GH9O_222_MONOMER | -
MNXR855_i: L-aspartate 1-carboxy-lyase (beta-alanine-forming) | H(+) + L-aspartate(1-) ⇌ CO(2) + beta-alanine zwitterion | intracellular | 4.1.1.11, 4.1.1.15 | SU5_0829 or MetaCyc_GH9O_221_MONOMER | -
MNXR738_i: L-Alanine:3-oxopropanoate aminotransferase | 3-oxopropanoate + L-alanine zwitterion ⇌ beta-alanine zwitterion + pyruvate | intracellular | 2.6.1.18 | SU5_03277 | -
MNXR337_i: 4-aminobutanal:NAD+ 1-oxidoreductase | H2O + 4-ammoniobutanal + NAD(+) ⇌ 2 H(+) + NADH(2-) + 4-aminobutanoate | intracellular | 1.2.1.-, 1.2.1.19, 1.2.1.3 | SU5_02211 or MetaCyc_GH9O_1685_MONOMER | -
MNXR5810_i: 5,6-Dihydrouracil:NAD+ oxidoreductase | H(+) + NADH(2-) + uracil ⇌ 5,6-dihydrouracil + NAD(+) | intracellular | 1.3.1.1 | MetaCyc_GH9O_827_MONOMER | -